Cholesterol metabolism in Prevotella histicola JCM 15637 DNF00424
Subsystem of AGORA2 Prevotella histicola JCM 15637 DNF00424, a genome-scale metabolic model of Prevotella histicola JCM 15637 DNF00424, version 2.01. It holds 4 reactions and 3 genes.
Reactions are grouped by the subsystem they have in other AGORA2 strains.

reaction | equation | compartment | EC | gene rule | PMID
Dimethylallyltranstransferase | Dimethylallyl diphosphate + Isopentenyl diphosphate → Geranyl diphosphate + Diphosphate | cytoplasm | 2.5.1.1 | unknown genes and JCM15637_RS10560 and unknown gene | -
Geranyltranstransferase | Geranyl diphosphate + Isopentenyl diphosphate → Farnesyl diphosphate + Diphosphate | cytoplasm | 2.5.1.10 | unknown genes and JCM15637_RS10560 | -
Farnesyltranstransferase | Farnesyl diphosphate + Isopentenyl diphosphate → 2-trans,6-trans,10-trans-geranylgeranyl diphosphate(3-) + Diphosphate | cytoplasm | 2.5.1.29 | JCM15637_RS10560 | -
Farnesyltranstransferase (Trans, Trans, Cis-Geranylgeranyl Diphosphate-Generating) | Farnesyl diphosphate + Isopentenyl diphosphate → Diphosphate + trans,trans,cis-Geranylgeranyl diphosphate | cytoplasm | 2.5.1.- | JCM15637_RS03875 or JCM15637_RS10055 | -

Genes: JCM15637_RS10560, JCM15637_RS03875, JCM15637_RS10055